O-Antigen nucleotide sugar biosynthesis - Cupriavidus sp. DF5525
KEGG pathway cupd00541
Organism: Cupriavidus sp. DF5525 (Prokaryotes > Bacteria > Betaproteobacteria > Cupriavidus)
Genes are placed on KEGG's reference pathway by orthology. The organism may not use every step.
Only part of this genome's gene assignments is listed here.
Class: Metabolism > Glycan biosynthesis and metabolism

Reactions:
* D-glycero-beta-D-manno-Heptose 1-phosphate => ADP-D-glycero-beta-D-manno-heptose. ATP + D-glycero-beta-D-manno-Heptose 1-phosphate <=> Diphosphate + ADP-D-glycero-beta-D-manno-heptose (R05644, EC 2.7.7.70). Catalysed by D-glycero-beta-D-manno-heptose 1-phosphate adenylyltransferase: rfaE2 (ABNX08_000455).
* dTDP-glucose => dTDP-4-oxo-6-deoxy-D-glucose. dTDP-glucose <=> dTDP-4-oxo-6-deoxy-D-glucose + H2O (R06513, EC 4.2.1.46). Catalysed by dTDP-glucose 4,6-dehydratase: rfbB (ABNX08_017145).
* UDP-N-acetyl-alpha-D-glucosamine => UDP-N-acetyl-2-amino-2-deoxy-D-glucuronate. UDP-N-acetyl-alpha-D-glucosamine + 2 NAD+ + H2O <=> UDP-N-acetyl-2-amino-2-deoxy-D-glucuronate + 2 NADH + 2 H+ (R00421, EC 1.1.1.136). Catalysed by UDP-N-acetyl-D-glucosamine dehydrogenase: wbpA (ABNX08_027060).
* 3-Deoxy-D-manno-octulosonate => CMP-3-deoxy-D-manno-octulosonate. CTP + 3-Deoxy-D-manno-octulosonate <=> Diphosphate + CMP-3-deoxy-D-manno-octulosonate (R03351, EC 2.7.7.38). Catalysed by 3-deoxy-manno-octulosonate cytidylyltransferase (CMP-KDO synthetase): kdsB (ABNX08_002995).
* GDP-mannose => GDP-4-dehydro-6-deoxy-D-mannose. GDP-mannose <=> GDP-4-dehydro-6-deoxy-D-mannose + H2O (R00888, EC 4.2.1.47). Catalysed by GDPmannose 4,6-dehydratase: gmd (ABNX08_008225).
* N-Acetyl-alpha-D-glucosamine 1-phosphate => UDP-N-acetyl-alpha-D-glucosamine. UTP + N-Acetyl-alpha-D-glucosamine 1-phosphate <=> Diphosphate + UDP-N-acetyl-alpha-D-glucosamine (R00416, EC 2.7.7.23). Catalysed by bifunctional UDP-N-acetylglucosamine pyrophosphorylase / glucosamine-1-phosphate N-acetyltransferase: glmU (ABNX08_001145).

Modules complete in this genome:
* ADP-LDmanHep biosynthesis, sedoheptulose-7P => ADP-LDmanHep (M00064)
